Path2Models BMID000000141813: Reactions with no subsystem (part 2 of 5)
Organism: Lysinibacillus sphaericus (strain C3-41)
729 reactions and 581 genes.

137. MNXR24845_i, EC 2.1.1.33
   S-adenosyl-L-homocysteine + N7-methylguanine46 in tRNA ⇌ guanine46 in tRNA + S-adenosyl-L-methionine  (intracellular)
   Genes: MetaCyc_GJEL_4186_MONOMER

138. RXN-13826
   precorrin-7: C44H52N4O14 + S-adenosyl-L-methionine ⇌ precorrin-8X(7-) + S-adenosyl-L-homocysteine + 2 H(+)  (intracellular)

139. RXN-13824
   precorrin-6B + S-adenosyl-L-methionine ⇌ precorrin-7: C44H52N4O14 + S-adenosyl-L-homocysteine + CO(2) + 3 H(+)  (intracellular)

140. R02961 (MNXR19359_i), EC 2.1.1.72
   H(+) + DNA-6-Methyl-Amino-Purines + S-adenosyl-L-homocysteine ⇌ DNA-Adenines + S-adenosyl-L-methionine  (intracellular)
   Genes: MetaCyc_GJEL_524_MONOMER

141. MNXR32316_i, EC 2.1.1.152
   H(+) + S-adenosyl-L-homocysteine + acetate + precorrin-6A ⇌ precorrin-5(8-) + S-adenosyl-L-methionine + H2O  (intracellular)

142. MNXR4115_i, EC 2.1.1.130
   H(+) + precorrin-3A(7-) + S-adenosyl-L-homocysteine ⇌ S-adenosyl-L-methionine + precorrin-2(7-)  (intracellular)
   Genes: MetaCyc_GJEL_3424_MONOMER

143. MNXR63613_i, EC 4.99.1.3
   4 H(+) + cobalt-precorrin-2 ⇌ precorrin-2(7-) + Co(2+)  (intracellular)
   Genes: MetaCyc_GJEL_3429_MONOMER

144. MNXR61936_i, EC 1.3.1.76
   2 H(+) + NADH(2-) + sirohydrochlorin ⇌ H(+) + precorrin-2(7-) + NAD(+)  (intracellular)
   Genes: MetaCyc_GJEL_3420_MONOMER

145. MNXR6043_i, EC 2.1.1.107
   S-adenosyl-L-homocysteine + precorrin-2(7-) ⇌ S-adenosyl-L-methionine + precorrin-1(8-)  (intracellular)
   Genes: MetaCyc_GJEL_618_MONOMER or MetaCyc_GJEL_3418_MONOMER or MetaCyc_GJEL_3419_MONOMER

146. S-adenosyl-L-methionine:uroporphyrinogen-III C-methyltransferase (MNXR5475_i), EC 2.1.1.107
   H(+) + S-adenosyl-L-homocysteine + precorrin-1(8-) ⇌ S-adenosyl-L-methionine + uroporphyrinogen III(8-)  (intracellular)
   Genes: MetaCyc_GJEL_618_MONOMER or MetaCyc_GJEL_3418_MONOMER or MetaCyc_GJEL_3419_MONOMER

147. MNXR9219_i, EC 2.1.1.196
   2 H(+) + S-adenosyl-L-methionine + cobalt-precorrin-7 ⇌ CO(2) + S-adenosyl-L-homocysteine + cobalt-precorrin-8x  (intracellular)

148. MNXR37818_i
   cobalt-precorrin-8x ⇌ cobyrinate  (intracellular)
   Genes: MetaCyc_GJEL_3427_MONOMER

149. MNXR63614_i, EC 6.3.5.11
   2 H2O + 2 ATP + 2 L-glutamine zwitterion + cobyrinate ⇌ 3 H(+) + 2 ADP + 2 L-glutamate + 2 phosphate + cob(II)yrinic acid a,c diamide(4-)  (intracellular)
   Genes: MetaCyc_GJEL_3421_MONOMER

150. MNXR62101_i, EC 1.16.8.1
   3 H(+) + flavin mononucleotide + 2 cob(I)yrinate a,c-diamide ⇌ FMNH2 + 2 cob(II)yrinic acid a,c diamide(4-)  (intracellular)
   Genes: MetaCyc_GJEL_2923_MONOMER

151. MNXR23444_i, EC 1.14.99.40
   H(+) + NADH(2-) + FMNH2 + dioxygen ⇌ 5,6-dimethylbenzimidazole + D-erythrose 4-phosphate(2-) + unknown + NAD(+)  (intracellular)
   Genes: MetaCyc_GJEL_2923_MONOMER

152. RXN66-479
   phytenal: C20H38O + NAD(+) + H2O ⇌ phytenate: C20H37O2 + NADH(2-) + 2 H(+)  (intracellular)
   Genes: MetaCyc_GJEL_128_MONOMER or MetaCyc_GJEL_902_MONOMER or MetaCyc_GJEL_1326_MONOMER or MetaCyc_GJEL_1851_MONOMER or MetaCyc_GJEL_4661_MONOMER

153. MNXR62414_i, EC 1.2.1.3
   2 H(+) + NADH(2-) + (2-trans-6-trans)-farnesoate ⇌ (2E,6E)-farnesal + H2O + NAD(+)  (intracellular)

154. MNXR64144_i, EC 1.2.1.-
   H2O + fatty aldehyde + NAD(+) ⇌ 2 H(+) + NADH(2-) + a 2,3,4-saturated fatty acid  (intracellular)

155. MNXR61858_i, EC 6.2.1.3
   diphosphate(3-) + AMP + a 2,3,4-saturated fatty acyl CoA ⇌ CoA + ATP + a 2,3,4-saturated fatty acid  (intracellular)
   Genes: MetaCyc_GJEL_946_MONOMER or MetaCyc_GJEL_1992_MONOMER or MetaCyc_GJEL_2966_MONOMER or MetaCyc_GJEL_287_MONOMER or MetaCyc_GJEL_458_MONOMER or MetaCyc_GJEL_1011_MONOMER or MetaCyc_GJEL_4038_MONOMER

156. MNXR24001_i, EC 1.2.1.3
   H2O + NAD(+) + 3-dimethylsulfoniopropionaldehyde ⇌ 2 H(+) + NADH(2-) + S,S-dimethyl-beta-propiothetin  (intracellular)
   Genes: MetaCyc_GJEL_128_MONOMER or MetaCyc_GJEL_902_MONOMER or MetaCyc_GJEL_1326_MONOMER or MetaCyc_GJEL_1851_MONOMER or MetaCyc_GJEL_4661_MONOMER

157. Dihydrolipoamide:NAD+ oxidoreductase (MNXR55548_i), EC 1.8.1.4
   H(+) + NADH(2-) + lipoamide ⇌ (R)-dihydrolipoamide + NAD(+)  (intracellular)
   Genes: MetaCyc_GJEL_1412_MONOMER or MetaCyc_GJEL_3478_MONOMER

158. MNXR55828_i, EC 2.3.1.12
   (R)-dihydrolipoamide + acetyl-CoA(4-) ⇌ CoA + S-acetyldihydrolipoamide  (intracellular)
   Genes: MetaCyc_GJEL_1411_MONOMER

159. MNXR24110_i, EC 1.8.1.4
   H(+) + NADH(2-) + a [pyruvate dehydrogenase E2 protein] N6-lipoyl-L-lysine ⇌ a [pyruvate dehydrogenase E2 protein] N6-dihydrolipoyl-L-lysine + NAD(+)  (intracellular)
   Genes: MetaCyc_GJEL_1412_MONOMER or MetaCyc_GJEL_3478_MONOMER

160. MNXR24111_i, EC 2.3.1.12
   CoA + a [pyruvate dehydrogenase E2 protein] N6-S-acetyldihydrolipoyl-L-lysine ⇌ a [pyruvate dehydrogenase E2 protein] N6-dihydrolipoyl-L-lysine + acetyl-CoA(4-)  (intracellular)
   Genes: MetaCyc_GJEL_1411_MONOMER

161. MNXR61851_i, EC 2.3.1.9
   CoA + acetoacetyl-CoA ⇌ 2 acetyl-CoA(4-)  (intracellular)
   Genes: MetaCyc_GJEL_1019_MONOMER or MetaCyc_GJEL_1741_MONOMER or MetaCyc_GJEL_1990_MONOMER

162. MNXR19372_i, EC 2.3.1.128
   CoA + a ribosomal protein-N-acetyl-L-alanine ⇌ acetyl-CoA(4-) + a ribosomal protein-L-alanine  (intracellular)
   Genes: MetaCyc_GJEL_3134_MONOMER or MetaCyc_GJEL_3151_MONOMER or MetaCyc_GJEL_3216_MONOMER or MetaCyc_GJEL_141_MONOMER or MetaCyc_GJEL_302_MONOMER or MetaCyc_GJEL_1777_MONOMER or MetaCyc_GJEL_2414_MONOMER or MetaCyc_GJEL_2420_MONOMER or MetaCyc_GJEL_2447_MONOMER

163. MNXR62627_i, EC 2.3.1.16
   CoA + 3-oxohexanoyl-CoA ⇌ acetyl-CoA(4-) + butanoyl-CoA  (intracellular)
   Genes: MetaCyc_GJEL_564_MONOMER

164. MNXR22325_i, EC 2.3.1.16
   CoA + 3,22-dioxochol-4-en-24-oyl-CoA ⇌ acetyl-CoA(4-) + 3-oxo-23,24-bisnorchol-4-en-22-oyl-CoA  (intracellular)
   Genes: MetaCyc_GJEL_564_MONOMER

165. MNXR63000_i
   H(+) + CoA + H2O + N-acetylglutaminylglutamine ⇌ acetyl-CoA(4-) + 2 L-glutamine zwitterion  (intracellular)

166. MNXR55229_i
   3 H(+) + acetyl-CoA(4-) + 3-hydroxyadipyl-CoA ⇌ CoA + 2-[(1R,6S)-1,6-dihydroxycyclohexa-2,4-dien-1-yl]acetyl-coA + 2 H2O  (intracellular)
   Genes: MetaCyc_GJEL_961_MONOMER

167. MNXR63113_i, EC 2.3.1.16
   CoA + 3-oxodecanoyl-CoA ⇌ acetyl-CoA(4-) + octanoyl-CoA(4-)  (intracellular)

168. MNXR21332_i, EC 2.3.1.16
   CoA + 4-hydroxybenzoyl-acetyl-CoA ⇌ acetyl-CoA(4-) + 4-hydroxybenzoyl-CoA(4-)  (intracellular)
   Genes: MetaCyc_GJEL_564_MONOMER

169. 2-amino-4-ketopentanoate thiolase (MNXR9151_i), EC 2.3.1.-
   CoA + 2-amino-4-oxopentanoic acid zwitterion ⇌ D-alanine zwitterion + acetyl-CoA(4-)  (intracellular)

170. MNXR62028_i, EC 2.3.1.9
   CoA + 2-methylacetoacetyl-CoA(4-) ⇌ acetyl-CoA(4-) + propanoyl-CoA  (intracellular)
   Genes: MetaCyc_GJEL_1019_MONOMER or MetaCyc_GJEL_1741_MONOMER or MetaCyc_GJEL_1990_MONOMER

171. MNXR62675_i, EC 1.2.1.-
   H(+) + NADH(2-) + propanoyl-CoA ⇌ CoA + NAD(+) + propanal  (intracellular)

172. MNXR22555_i, EC 1.2.1.3
   H2O + D-glyceraldehyde 3-phosphate + NAD(+) ⇌ 2 H(+) + NADH(2-) + 3-phospho-D-glycerate  (intracellular)
   Genes: MetaCyc_GJEL_128_MONOMER or MetaCyc_GJEL_902_MONOMER or MetaCyc_GJEL_1326_MONOMER or MetaCyc_GJEL_1851_MONOMER or MetaCyc_GJEL_4661_MONOMER

173. MNXR22348_i
   NADH(2-) + H2O ⇌ (6S)-6beta-hydroxy-1,4,5,6-tetrahydronicotinamide adenine dinucleotide  (intracellular)

174. MNXR22917_i, EC 1.8.1.4
   H(+) + NADH(2-) + a [2-oxoglutarate dehydrogenase E2 protein] N6-lipoyl-L-lysine ⇌ a [2-oxoglutarate dehydrogenase E2 protein] N6-dihydrolipoyl-L-lysine + NAD(+)  (intracellular)
   Genes: MetaCyc_GJEL_1412_MONOMER or MetaCyc_GJEL_3478_MONOMER

175. MNXR63852_i, EC 2.3.1.61
   H(+) + a [2-oxoglutarate dehydrogenase E2 protein] N6-dihydrolipoyl-L-lysine + succinyl-CoA ⇌ CoA + a [2-oxoglutarate dehydrogenase E2 protein] N6-S-succinyldihydrolipoyl-L-lysine  (intracellular)
   Genes: MetaCyc_GJEL_2793_MONOMER

176. MNXR19607_i, EC 1.2.4.2
   2 H(+) + a [2-oxoglutarate dehydrogenase E2 protein] N6-lipoyl-L-lysine + 2-oxoglutarate ⇌ a [2-oxoglutarate dehydrogenase E2 protein] N6-S-succinyldihydrolipoyl-L-lysine + CO(2)  (intracellular)
   Genes: MetaCyc_GJEL_2792_MONOMER

177. MNXR24112_i, EC 1.2.4.1
   H(+) + pyruvate + a [pyruvate dehydrogenase E2 protein] N6-lipoyl-L-lysine ⇌ CO(2) + a [pyruvate dehydrogenase E2 protein] N6-S-acetyldihydrolipoyl-L-lysine  (intracellular)
   Genes: MetaCyc_GJEL_1409_MONOMER or MetaCyc_GJEL_1410_MONOMER

178. MNXR62612_i
   Thiamine diphosphate + a [pyruvate dehydrogenase E2 protein] N6-S-acetyldihydrolipoyl-L-lysine ⇌ a [pyruvate dehydrogenase E2 protein] N6-lipoyl-L-lysine + 2-Hydroxyethyl-ThPP  (intracellular)
   Genes: MetaCyc_GJEL_1409_MONOMER or MetaCyc_GJEL_1410_MONOMER

179. 2-Acetolactate pyruvate-lyase (carboxylating) (MNXR56370_i), EC 2.2.1.6
   pyruvate + 2-Hydroxyethyl-ThPP ⇌ H(+) + 2-acetyllactate + Thiamine diphosphate  (intracellular)
   Genes: Bsph_3388 or Bsph_3389 or Bsph_4726

180. MNXR57101_i, EC 2.7.6.2
   H(+) + AMP + Thiamine diphosphate ⇌ ATP + thiamine(1+)  (intracellular)
   Genes: MetaCyc_GJEL_1539_MONOMER

181. MNXR5047_i, EC 3.1.3.2
   H2O + thiamine(1+) monophosphate(2-) ⇌ thiamine(1+) + phosphate  (intracellular)

182. MNXR20554_i, EC 1.2.4.4
   (S)-3-methyl-2-oxovalerate + an [apo BCAA dehydrogenase E2 protein] N6-lipoyl-L-lysine ⇌ [lipoamide acyltransferase] N6-S-[2-methylbutanoyl]dihydrolipoyl-L-lysine + CO(2)  (intracellular)
   Genes: MetaCyc_GJEL_3476_MONOMER or MetaCyc_GJEL_3477_MONOMER

183. MNXR37192_i, EC 2.3.1.168
   2-methylbutanoyl-CoA + an [apo BCAA dehydrogenase E2 protein] N6-dihydrolipoyl-L-lysine ⇌ [lipoamide acyltransferase] N6-S-[2-methylbutanoyl]dihydrolipoyl-L-lysine + CoA  (intracellular)
   Genes: MetaCyc_GJEL_3475_MONOMER

184. MNXR63219_i
   H(+) + a 2(R)-hydroperoxy fatty acid ⇌ CO(2) + H2O + fatty aldehyde  (intracellular)

185. MNXR62620_i
   2 CO(2) + methanethiol + ethene ⇌ 4-methylthio-2-oxobutanoate + hydroxyl  (intracellular)

186. MNXR62621_i
   H(+) + Fe(2+) + hydrogen peroxide ⇌ Fe(3+) + H2O + hydroxyl  (intracellular)

187. MNXR62372_i
   H(+) + 8-oxo-dGTP ⇌ dGTP(3-) + hydroxyl  (intracellular)

188. MNXR62371_i
   H(+) + 8-oxo-GTP ⇌ GTP + hydroxyl  (intracellular)

189. MNXR24366_i
   H2O + dGTP(3-) + an oxidized flavodoxin ⇌ a reduced flavodoxin + GTP  (intracellular)

190. MNXR24363_i
   H2O + dCTP(3-) + an oxidized flavodoxin ⇌ a reduced flavodoxin + CTP(3-)  (intracellular)

191. MNXR24364_i
   H2O + an oxidized flavodoxin + dUTP(3-) ⇌ UTP (3-) + a reduced flavodoxin  (intracellular)

192. MNXR24365_i
   H2O + dATP + an oxidized flavodoxin ⇌ ATP + a reduced flavodoxin  (intracellular)

193. MNXR14429_i, EC 3.1.3.2, 3.6.1.29, 3.6.1.5
   H(+) + 2 H(+) + UMP(2-) + 2 phosphate ⇌ UTP (3-) + 2 H2O  (intracellular)

194. MNXR63932_i, EC 2.7.7.41
   H(+) + a 1,2-diacylglycerol-3-phosphate + CTP(3-) ⇌ diphosphate(3-) + a CDP-2,3,4-saturated-diacylglycerol  (intracellular)
   Genes: MetaCyc_GJEL_1630_MONOMER

195. MNXR24017_i, EC 2.7.7.73
   diphosphate(3-) + a carboxy-adenylated-[ThiS sulfur-carrier protein] ⇌ a ThiS sulfur-carrier protein + ATP  (intracellular)

196. MNXR24802_i, EC 2.8.1.10
   2-iminoacetate + 1-deoxy-D-xylulose 5-phosphate(2-) + a thiocarboxy-adenylated-[ThiS-Protein] ⇌ a ThiS sulfur-carrier protein + 2 H2O + (R,Z)- 2-(2-carboxy-4-methylthiazol-5(2H)-ylidene)ethyl phosphate  (intracellular)

197. MNXR62641_i, EC 2.5.1.3
   2 H(+) + 2-Methyl-4-amino-5-hydroxymethylpyrimidine diphosphate + (R,Z)- 2-(2-carboxy-4-methylthiazol-5(2H)-ylidene)ethyl phosphate ⇌ diphosphate(3-) + CO(2) + thiamine(1+) monophosphate(2-)  (intracellular)
   Genes: MetaCyc_GJEL_4119_MONOMER

198. MNXR64061_i, EC 6.4.1.3
   H(+) + 2-carboxyl-cerotoyl-CoA ⇌ hexacosanoyl-CoA + CO(2)  (intracellular)
   Genes: MetaCyc_GJEL_952_MONOMER or MetaCyc_GJEL_3468_MONOMER

199. MNXR62640_i, EC 2.5.1.3
   2 H(+) + 2-Methyl-4-amino-5-hydroxymethylpyrimidine diphosphate + 2-(2-carboxy-4-methylthiazol-5-yl)ethyl phosphate ⇌ diphosphate(3-) + CO(2) + thiamine(1+) monophosphate(2-)  (intracellular)
   Genes: MetaCyc_GJEL_4119_MONOMER

200. MNXR37884_i, EC 2.3.1.41
   CO(2) + a 3-oxo-myristoyl-[acp] + holo-[acyl-carrier protein] ⇌ a dodecanoyl-[acp] + a malonyl-[acp]  (intracellular)
   Genes: MetaCyc_GJEL_1259_MONOMER or MetaCyc_GJEL_1260_MONOMER or MetaCyc_GJEL_2811_MONOMER

201. MNXR37881_i, EC 2.3.1.41
   CO(2) + a 3-oxo-octanoyl-[acp] + holo-[acyl-carrier protein] ⇌ a malonyl-[acp] + a hexanoyl-[acp]  (intracellular)
   Genes: MetaCyc_GJEL_1259_MONOMER or MetaCyc_GJEL_1260_MONOMER or MetaCyc_GJEL_2811_MONOMER

202. MNXR24531_i, EC 2.3.1.41
   CoA + CO(2) + a 3-oxo-behenoyl-[acp] ⇌ icosanoyl-CoA(4-) + a malonyl-[acp]  (intracellular)
   Genes: MetaCyc_GJEL_1259_MONOMER or MetaCyc_GJEL_1260_MONOMER or MetaCyc_GJEL_2811_MONOMER

203. MNXR37882_i, EC 2.3.1.41
   CO(2) + a 3-oxo-decanoyl-[acp] + holo-[acyl-carrier protein] ⇌ an octanoyl-[acp] + a malonyl-[acp]  (intracellular)
   Genes: MetaCyc_GJEL_1259_MONOMER or MetaCyc_GJEL_1260_MONOMER or MetaCyc_GJEL_2811_MONOMER

204. MNXR63794_i, EC 2.3.1.41
   H(+) + an octanoyl-[acp] + malonyl-CoA ⇌ CoA + CO(2) + a 3-oxo-decanoyl-[acp]  (intracellular)
   Genes: MetaCyc_GJEL_1259_MONOMER or MetaCyc_GJEL_1260_MONOMER or MetaCyc_GJEL_2811_MONOMER

205. MNXR63796_i, EC 2.3.1.41
   H(+) + a dodecanoyl-[acp] + malonyl-CoA ⇌ CoA + CO(2) + a 3-oxo-myristoyl-[acp]  (intracellular)
   Genes: MetaCyc_GJEL_1259_MONOMER or MetaCyc_GJEL_1260_MONOMER or MetaCyc_GJEL_2811_MONOMER

206. MNXR23878_i, EC 1.1.1.100
   H(+) + NADPH + a 3-oxo-myristoyl-[acp] ⇌ NADP(+) + an (3R)-3-hydroxymyristoyl-[acp]  (intracellular)

207. MNXR23879_i, EC 4.2.1.59
   H2O + a trans tetradec-2-enoyl-[acp] ⇌ an (3R)-3-hydroxymyristoyl-[acp]  (intracellular)
   Genes: MetaCyc_GJEL_1075_MONOMER or MetaCyc_GJEL_2775_MONOMER

208. CoA:NADP+ oxidoreductase (MNXR7354_i), EC 1.8.1.14
   H(+) + CoA-disulfide + NADPH ⇌ 2 CoA + NADP(+)  (intracellular)
   Genes: MetaCyc_GJEL_713_MONOMER or MetaCyc_GJEL_4402_MONOMER

209. NADPH2:quinone oxidoreductase (MNXR35716_i), EC 1.6.5.5
   a quinone + NADPH ⇌ NADP(+) + semiquinone  (intracellular)
   Genes: MetaCyc_GJEL_824_MONOMER

210. reduced-riboflavin:NADP+ oxidoreductase (MNXR2261_i), EC 1.5.1.30, 1.5.1.41
   2 H(+) + riboflavin + NADPH ⇌ H(+) + reduced riboflavin + NADP(+)  (intracellular)
   Genes: MetaCyc_GJEL_932_MONOMER or MetaCyc_GJEL_1324_MONOMER

211. MNXR57514_i, EC 1.3.1.88
   H(+) + uracil16 in tRNA + NADPH ⇌ 5,6-dihydrouracil16 in tRNA + NADP(+)  (intracellular)
   Genes: MetaCyc_GJEL_111_MONOMER

212. MNXR59012_i, EC 1.3.1.88
   H(+) + uracil17 in tRNA + NADPH ⇌ 5,6-dihydrouracil17 in tRNA + NADP(+)  (intracellular)
   Genes: MetaCyc_GJEL_111_MONOMER

213. MNXR32099_i, EC 1.3.1.54
   H(+) + NADPH + precorrin-6A ⇌ NADP(+) + precorrin-6B  (intracellular)

214. MNXR57516_i, EC 1.3.1.91
   H(+) + uracil20 in tRNA + NADPH ⇌ 5,6-dihydrouracil20 in tRNA + NADP(+)  (intracellular)
   Genes: MetaCyc_GJEL_4728_MONOMER

215. MNXR5632_i, EC 1.1.1.-, 1.1.1.42
   H(+) + oxalatosuccinate(3-) + NADPH ⇌ D-threo-isocitrate(3-) + NADP(+)  (intracellular)
   Genes: MetaCyc_GJEL_4094_MONOMER

216. MNXR444_i, EC 4.2.1.3
   H2O + cis-aconitate(3-) ⇌ D-threo-isocitrate(3-)  (intracellular)
   Genes: MetaCyc_GJEL_3050_MONOMER

217. RXN-14047
   citrate ⇌ D-threo-isocitrate(3-)  (intracellular)
   Genes: MetaCyc_GJEL_3050_MONOMER

218. MNXR3074_i, EC 4.1.3.1
   D-threo-isocitrate(3-) ⇌ succinate(2-) + glyoxylate  (intracellular)
   Genes: MetaCyc_GJEL_662_MONOMER

219. N-ethylglycine:oxygen oxidoreductase (deaminating) (MNXR8030_i), EC 1.4.3.19
   H2O + N-ethylglycine zwitterion + dioxygen ⇌ hydrogen peroxide + glyoxylate + ethylamine  (intracellular)
   Genes: MetaCyc_GJEL_124_MONOMER

220. sarcosine:oxygen oxidoreductase (deaminating) (MNXR8029_i), EC 1.4.3.19
   H2O + sarcosine + dioxygen ⇌ hydrogen peroxide + methylammonium + glyoxylate  (intracellular)
   Genes: MetaCyc_GJEL_124_MONOMER

221. MNXR62931_i, EC 1.4.3.19
   H(+) + 2-iminoacetate + H2O ⇌ NH4(+) + glyoxylate  (intracellular)

222. MNXR61902_i, EC 3.5.1.44
   H2O + a [protein]-L-glutamine ⇌ NH4(+) + peptidyl-glutamate  (intracellular)
   Genes: MetaCyc_GJEL_1618_MONOMER

223. MNXR21402_i
   N-acetylmuramoyl-L-alanyl-D-isoglutaminyl-N-(β-D-asparatyl)-L-lysyl-D-alanine-diphosphoundecaprenyl-N-acetylglucosamine + NH4(+) ⇌ N-acetylmuramoyl-L-alanyl-D-isoglutaminyl-N-(β-D-asparaginyl)-L-lysyl-D-alanine-diphosphoundecaprenyl-N-acetylglucosamine + H2O  (intracellular)

224. MNXR62355_i, EC 2.4.1.129
   H(+) + a peptidoglycan dimer (tetrapeptide) + Undecaprenyl diphosphate ⇌ 2 N-acetylmuramoyl-L-alanyl-D-isoglutaminyl-N-(β-D-asparaginyl)-L-lysyl-D-alanine-diphosphoundecaprenyl-N-acetylglucosamine  (intracellular)

225. MNXR21404_i
   H(+) + N-acetylmuramoyl-L-alanyl-D-glutamyl-L-lysyl-D-alanine-diphosphoundecaprenyl-N-acetylglucosamine + NH4(+) ⇌ H(+) + N-acetylmuramoyl-L-alanyl-D-isoglutaminyl-L-lysyl-D-alanyl-diphosphoundecaprenyl-N-acetylglucosamine + H2O  (intracellular)

226. MNXR21403_i, EC 6.3.1.12
   H(+) + N-acetylmuramoyl-L-alanyl-D-isoglutaminyl-N-(β-D-asparatyl)-L-lysyl-D-alanine-diphosphoundecaprenyl-N-acetylglucosamine + ADP + phosphate ⇌ N-acetylmuramoyl-L-alanyl-D-isoglutaminyl-L-lysyl-D-alanyl-diphosphoundecaprenyl-N-acetylglucosamine + ATP + D-aspartate(1-)  (intracellular)

227. pyridoxal 5'-phosphate synthase (glutamine hydrolyzing) (MNXR57584_i), EC 4.3.3.6
   H(+) + pyridoxal 5'-phosphate + 4 H2O + phosphate ⇌ NH4(+) + D-glyceraldehyde 3-phosphate + D-ribose 5-phosphate  (intracellular)
   Genes: MetaCyc_GJEL_27_MONOMER

228. pyridoxal 5'-phosphate synthase (glutamine hydrolyzing) (MNXR59040_i), EC 4.3.3.6
   H(+) + pyridoxal 5'-phosphate + 3 H2O + L-glutamate + phosphate ⇌ L-glutamine zwitterion + D-glyceraldehyde 3-phosphate + D-ribose 5-phosphate  (intracellular)
   Genes: MetaCyc_GJEL_27_MONOMER

229. MNXR63001_i
   L-glutamate + N-acetylglutaminylglutamine amide ⇌ L-glutamine zwitterion + N-acetylglutaminylglutamine  (intracellular)
   Genes: MetaCyc_GJEL_28_MONOMER

230. MNXR62118_i, EC 2.7.1.15
   H(+) + ADP + D-ribose 5-phosphate ⇌ aldehydo-D-ribose + ATP  (intracellular)
   Genes: MetaCyc_GJEL_3367_MONOMER

231. MNXR6175_i, EC 3.2.2.3
   H2O + uridine ⇌ uracil + aldehydo-D-ribose  (intracellular)

232. MNXR24172_i, EC 3.2.2.1
   H2O + guanosine ⇌ aldehydo-D-ribose + guanine  (intracellular)

233. MNXR20082_i, EC 3.2.2.7
   H2O + adenosine ⇌ adenine + aldehydo-D-ribose  (intracellular)

234. MNXR24255_i
   beta-D-ribose ⇌ aldehydo-D-ribose  (intracellular)

235. MNXR5507_i, EC 3.2.2.-
   H2O + cytidine ⇌ aldehydo-D-ribose + cytosine  (intracellular)

236. MNXR22786_i
   H(+) + ribose-1-arsenate + dihydrolipoate ⇌ lipoate + aldehydo-D-ribose + arsenite(1-)  (intracellular)
   Genes: MetaCyc_GJEL_2993_MONOMER

237. MNXR24028_i, EC 1.20.4.1
   H2O + arsenite(1-) + an oxidized glutaredoxin ⇌ a reduced glutaredoxin + arsenate(2-)  (intracellular)
   Genes: MetaCyc_GJEL_2993_MONOMER or MetaCyc_GJEL_2637_MONOMER

238. MNXR37677_i, EC 2.4.2.1
   purine ribonucleoside + arsenate(2-) ⇌ ribose-1-arsenate + purine nucleobase  (intracellular)
   Genes: MetaCyc_GJEL_2745_MONOMER or MetaCyc_GJEL_2746_MONOMER

239. RXN-14029
   a purine 2'-deoxyribonucleoside: + phosphate ⇌ purine nucleobase + 2-deoxy-alpha-D-ribose 1-phosphate(2-)  (intracellular)
   Genes: MetaCyc_GJEL_2745_MONOMER or MetaCyc_GJEL_2746_MONOMER

240. MNXR37237_i, EC 2.4.2.1
   purine ribonucleoside + phosphate ⇌ alpha-D-ribose 1-phosphate(2-) + purine nucleobase  (intracellular)
   Genes: MetaCyc_GJEL_2745_MONOMER or MetaCyc_GJEL_2746_MONOMER

241. MNXR62083_i, EC 2.4.2.2
   H(+) + pyrimidine nucleoside + phosphate ⇌ alpha-D-ribose 1-phosphate(2-) + pyrimidine nucleobase  (intracellular)
   Genes: MetaCyc_GJEL_1751_MONOMER

242. MNXR62751_i, EC 3.5.1.-
   H2O + a [lipoyl-carrier protein] N6-lipoyl-L-lysine ⇌ lipoate + lipoylprotein  (intracellular)

243. MNXR24114_i, EC 2.7.7.63
   H(+) + an apo glycine-cleavage complex H protein + lipoate + ATP ⇌ diphosphate(3-) + AMP + a [glycine-cleavage complex H protein] N6-lipoyl-L-lysine  (intracellular)
   Genes: MetaCyc_GJEL_451_MONOMER

244. MNXR62752_i, EC 2.3.1.200
   a [lipoyl-carrier protein] N6-lipoyl-L-lysine + glycine cleavage system lipoyl carrier ⇌ a [glycine-cleavage complex H protein] N6-lipoyl-L-lysine + lipoylprotein  (intracellular)

245. MNXR62758_i, EC 2.7.7.63
   AMP + a [glycine-cleavage complex H protein] N6-lipoyl-L-lysine ⇌ an apo glycine-cleavage complex H protein + lipoyl-AMP(1-)  (intracellular)
   Genes: MetaCyc_GJEL_451_MONOMER

246. MNXR63595_i, EC 2.7.7.63
   AMP + a [lipoyl-carrier protein] N6-lipoyl-L-lysine ⇌ lipoyl-AMP(1-) + lipoylprotein  (intracellular)
   Genes: MetaCyc_GJEL_451_MONOMER

247. MNXR63989_i, EC 2.3.1.181
   an octanoyl-[acp] + lipoylprotein ⇌ a [lipoyl-carrier protein] N6-octanoyl-L-lysine + holo-[acyl-carrier protein]  (intracellular)

248. MNXR63990_i, EC 2.8.1.8
   2 5'-deoxyadenosine + 2 L-methionine zwitterion + a [lipoyl-carrier protein] N6-lipoyl-L-lysine ⇌ 2 S-adenosyl-L-methionine + a [lipoyl-carrier protein] N6-octanoyl-L-lysine + 2 hydrogen sulfide  (intracellular)
   Genes: MetaCyc_GJEL_592_MONOMER

249. MNXR63877_i
   ATP + octanoate + lipoylprotein ⇌ diphosphate(3-) + AMP + a [lipoyl-carrier protein] N6-octanoyl-L-lysine  (intracellular)

250. Deoxynucleoside triphosphate:DNA deoxynucleotidyltransferase (MNXR59141_i), EC 2.7.7.31, 2.7.7.49, 2.7.7.7
   2'-deoxyribonucleoside triphosphate + DNA ⇌ diphosphate(3-) + DNA  (intracellular)
   Genes: MetaCyc_GJEL_4722_MONOMER or MetaCyc_GJEL_5_MONOMER or MetaCyc_GJEL_44_MONOMER or MetaCyc_GJEL_59_MONOMER or MetaCyc_GJEL_1634_MONOMER or MetaCyc_GJEL_3198_MONOMER or MetaCyc_GJEL_3444_MONOMER or MetaCyc_GJEL_4084_MONOMER or MetaCyc_GJEL_4104_MONOMER or MetaCyc_GJEL_4803_MONOMER or MetaCyc_GJEL_4822_MONOMER or MetaCyc_GJEL_4829_MONOMER or MetaCyc_GJEL_4830_MONOMER

251. MNXR36846_i, EC 3.1.11.2
   DNA ⇌ DNA + a nucleoside monophosphate  (intracellular)
   Genes: MetaCyc_GJEL_4334_MONOMER

252. MNXR61637_i, EC 3.1.11.6
   H2O + single-stranded DNA ⇌ a single-stranded oligodeoxyribonucleotide + a nucleoside monophosphate  (intracellular)
   Genes: MetaCyc_GJEL_3495_MONOMER

253. MNXR38001_i, EC 3.1.13.5
   a tRNA precursor with a 5' extension and a short 3' extension ⇌ a tRNA precursor with a 5' extension + a nucleoside monophosphate  (intracellular)

254. MNXR24308_i, EC 3.1.26.5
   a tRNA precursor with a 5' extension ⇌ a single-stranded RNA + an uncharged tRNA  (intracellular)
   Genes: MetaCyc_GJEL_4784_MONOMER

255. MNXR19665_i, EC 3.1.26.5
   a tRNA precursor with a 5' extension and a short 3' extension ⇌ a single-stranded RNA + a tRNA precursor with a short 3' extension  (intracellular)
   Genes: MetaCyc_GJEL_4784_MONOMER

256. MNXR19663_i, EC 3.1.26.3
   RNase III mRNA processing substrate ⇌ RNase III processing product mRNA + 2 a single-stranded RNA  (intracellular)
   Genes: MetaCyc_GJEL_1564_MONOMER

257. MNXR38002_i, EC 3.1.13.5
   a tRNA precursor with a short 3' extension ⇌ an uncharged tRNA + a nucleoside monophosphate  (intracellular)

258. MNXR38000_i, EC 2.7.7.56
   ribonucleoside diphosphate + an uncharged tRNA ⇌ a tRNA precursor with a short 3' extension + phosphate  (intracellular)
   Genes: MetaCyc_GJEL_4021_MONOMER

259. MNXR37944_i, EC 3.1.13.1
   a tRNA precursor with a 5' extension and a long 3' trailer ⇌ a tRNA precursor with a 5' extension + a nucleoside monophosphate  (intracellular)
   Genes: MetaCyc_GJEL_510_MONOMER

260. MNXR37999_i, EC 2.7.7.56
   ribonucleoside diphosphate + a tRNA precursor with a 5' extension ⇌ a tRNA precursor with a 5' extension and a short 3' extension + phosphate  (intracellular)
   Genes: MetaCyc_GJEL_4021_MONOMER

261. MNXR24313_i, EC 3.1.26.12
   a polycistronic tRNA precursor ⇌ a tRNA precursor with a 5' extension and a short 3' extension + a polycistronic tRNA precursor  (intracellular)

262. MNXR37998_i, EC 3.1.13.1
   a tRNA precursor with a 5' extension and a long 3' trailer ⇌ a tRNA precursor with a 5' extension and a short 3' extension + a nucleoside monophosphate  (intracellular)
   Genes: MetaCyc_GJEL_1647_MONOMER

263. RXN0-7023
   RNase R degradation substrate RNA: + H2O ⇌ a nucleoside monophosphate + a diribonucleotide:  (intracellular)
   Genes: MetaCyc_GJEL_510_MONOMER

264. MNXR61655_i, EC 3.1.26.4
   H2O + a RNA-DNA hybrid ⇌ DNA + a nucleoside monophosphate  (intracellular)
   Genes: MetaCyc_GJEL_2211_MONOMER or MetaCyc_GJEL_1576_MONOMER or MetaCyc_GJEL_4044_MONOMER

265. 5'-ribonucleotide phosphohydrolase (MNXR36394_i), EC 3.1.3.31, 3.1.3.5
   H2O + a nucleoside monophosphate ⇌ ribonucleoside + phosphate  (intracellular)
   Genes: MetaCyc_GJEL_2025_MONOMER or MetaCyc_GJEL_3347_MONOMER

266. Nucleotide phosphohydrolase (MNXR48454_i), EC 3.1.3.31
   H2O + a nucleotide ⇌ ribonucleoside + phosphate  (intracellular)
   Genes: MetaCyc_GJEL_1793_MONOMER or MetaCyc_GJEL_3629_MONOMER

267. MNXR61647_i, EC 3.1.21.7
   H2O + DNA ⇌ a 5'-phospho terminated DNA + a 3'-hydroxy terminated DNA  (intracellular)
   Genes: MetaCyc_GJEL_67_MONOMER

268. MNXR61738_i, EC 3.2.2.21
   DNA + an alkylated nucleobase ⇌ an alkylated DNA + H2O  (intracellular)
   Genes: MetaCyc_GJEL_2938_MONOMER

269. MNXR36914_i, EC 3.2.2.23
   DNA + 2,6-diamino-5-formamido-4-hydroxypyrimidine ⇌ a DNA containing ring-opened 7-methylguanine + H2O  (intracellular)
   Genes: MetaCyc_GJEL_4083_MONOMER

270. MNXR61938_i, EC 6.5.1.2
   DNA + NAD(+) + (deoxynucleotides)(m) ⇌ AMP + beta-nicotinamide D-ribonucleotide + (deoxynucleotides)(m)  (intracellular)
   Genes: MetaCyc_GJEL_240_MONOMER

271. MNXR24306_i, EC 3.1.26.12
   a polycistronic tRNA precursor ⇌ a polycistronic tRNA precursor + a tRNA precursor with a 5' extension and a long 3' trailer  (intracellular)

272. diphosphate phosphohydrolase (MNXR4373_i), EC 3.6.1.1
   H(+) + 2 phosphate ⇌ diphosphate(3-) + H2O  (intracellular)
   Genes: MetaCyc_GJEL_466_MONOMER or MetaCyc_GJEL_2545_MONOMER or MetaCyc_GJEL_4343_MONOMER

273. MNXR63196_i, EC 6.3.4.19
   2 H(+) + diphosphate(3-) + AMP + a [tRNAIle2]-2-lysidine34 ⇌ a [tRNAIle2]-cytidine34 + ATP + L-lysinium(1+)  (intracellular)
   Genes: MetaCyc_GJEL_97_MONOMER

274. MNXR64146_i, EC 6.2.1.-
   diphosphate(3-) + AMP + a (R)-2-hydroxy straight chain 2,3,4-saturated fatty acyl CoA ⇌ CoA + ATP + a (R)-2-hydroxy straight chain 2,3,4-saturated fatty acid  (intracellular)

275. MNXR14612_i, EC 2.7.7.48, 2.7.7.6
   diphosphate(3-) + RNA ⇌ RNA + ribonucleoside triphosphate  (intracellular)
   Genes: MetaCyc_GJEL_1026_MONOMER or MetaCyc_GJEL_4588_MONOMER or MetaCyc_GJEL_4628_MONOMER or MetaCyc_GJEL_4629_MONOMER

276. MNXR17217_i, EC 2.7.7.56, 2.7.7.8
   RNA + ribonucleoside diphosphate ⇌ RNA + phosphate  (intracellular)
   Genes: MetaCyc_GJEL_1647_MONOMER or MetaCyc_GJEL_4021_MONOMER

277. ATP:nucleoside-diphosphate phosphotransferase (MNXR8314_i), EC 2.7.4.6
   H(+) + ATP + ribonucleoside diphosphate ⇌ ribonucleoside triphosphate + ADP  (intracellular)
   Genes: MetaCyc_GJEL_1989_MONOMER or MetaCyc_GJEL_1971_MONOMER

278. NTP phosphohydrolase (MNXR6657_i), EC 3.6.1.15, 3.6.4.13
   H2O + ribonucleoside triphosphate ⇌ 2 H(+) + ribonucleoside diphosphate + phosphate  (intracellular)
   Genes: MetaCyc_GJEL_4224_MONOMER

279. 2'-Deoxyribonucleoside diphosphate:oxidized-thioredoxin 2'-oxidoreductase (MNXR7457_i), EC 1.17.4.1
   thioredoxin + ribonucleoside diphosphate ⇌ thioredoxin disulfide + H2O + 2'-deoxyribonucleoside diphosphate  (intracellular)
   Genes: MetaCyc_GJEL_1882_MONOMER or MetaCyc_GJEL_1883_MONOMER or MetaCyc_GJEL_3538_MONOMER

280. O3-acetyl-L-serine:thiosulfate 2-amino-2-carboxyethyltransferase (reducing, L-cysteine-forming) (MNXR15807_i), EC 2.5.1.47, 2.5.1.49, 4.2.99.8
   H(+) + thioredoxin + trioxidosulfanidosulfate(1-) + O-acetyl-L-serine zwitterion ⇌ thioredoxin disulfide + acetate + L-cysteine zwitterion + HSO(3)(-)  (intracellular)
   Genes: Bsph_0093 or Bsph_0840

281. citrate oxaloacetate-lyase (forming acetate from the pro-S carboxymethyl group of citrate) (MNXR1171_i), EC 4.1.3.6
   citrate ⇌ acetate + oxaloacetate  (intracellular)
   Genes: Bsph_2971

282. O-acetyl-L-homoserine:methanethiol 3-amino-3-carboxypropyltransferase (MNXR585_i), EC 2.5.1.49, 4.2.99.10
   H(+) + acetate + L-methionine zwitterion ⇌ methanethiol + O-acetyl-L-homoserine zwitterion  (intracellular)
   Genes: MetaCyc_GJEL_886_MONOMER

283. RXN-14007
   1-methylthio-xylulose 5-phosphate: C6H11O7PS + 2 H(+) ⇌ 1-deoxy-D-xylulose 5-phosphate(2-) + methanethiol  (intracellular)

284. MNXR63622_i
   acetate + succinyl-CoA ⇌ acetyl-CoA(4-) + succinate(2-)  (intracellular)
   Genes: MetaCyc_GJEL_883_MONOMER or MetaCyc_GJEL_4323_MONOMER

285. MNXR63875_i, EC 6.4.1.2
   a biotinylated [BCCP dimer] + malonyl-CoA ⇌ a carboxylated-biotinylated [BCCP dimer] + acetyl-CoA(4-)  (intracellular)
   Genes: MetaCyc_GJEL_949_MONOMER or MetaCyc_GJEL_2928_MONOMER or MetaCyc_GJEL_2929_MONOMER or MetaCyc_GJEL_4101_MONOMER or MetaCyc_GJEL_4102_MONOMER

286. Acetyl-CoA:N-hydroxyarylamine O-acetyltransferase (MNXR60760_i), EC 2.3.1.118
   CoA + N-acetoxyarylamine ⇌ an N-hydroxy-arylamine + acetyl-CoA(4-)  (intracellular)
   Genes: MetaCyc_GJEL_380_MONOMER

287. MNXR22346_i, EC 3.1.2.-
   H2O + 3-[(3aS,4S,5R,7aS)-5-hydroxy-7a-methyl-1-oxo-octahydro-1H-inden-4-yl]-3-oxopropanoyl-CoA ⇌ H(+) + 3-[(3aS,4S,5R,7aS)-5-hydroxy-7a-methyl-1-oxo-octahydro-1H-indene-4-carboxylate + acetyl-CoA(4-)  (intracellular)

288. MNXR20687_i
   acetoacetate + L-3-aminobutanoyl-CoA(3-) ⇌ acetyl-CoA(4-) + (5S)-5-amino-3-oxohexanoic acid zwitterion  (intracellular)

289. MNXR63950_i, EC 2.3.1.16, 2.3.1.n11
   CoA + 3-oxo-5,6-dehydrosuberyl-CoA ⇌ acetyl-CoA(4-) + 2,3-dehydroadipyl-CoA  (intracellular)
   Genes: MetaCyc_GJEL_1990_MONOMER

290. MNXR63951_i, EC 4.2.1.17
   H2O + 2,3-dehydroadipyl-CoA ⇌ 3-hydroxyadipyl-CoA  (intracellular)
   Genes: MetaCyc_GJEL_961_MONOMER or MetaCyc_GJEL_1465_MONOMER or MetaCyc_GJEL_419_MONOMER or MetaCyc_GJEL_2855_MONOMER

291. MNXR63213_i, EC 2.3.1.174
   CoA + 3-oxoadipyl-CoA(5-) ⇌ acetyl-CoA(4-) + succinyl-CoA  (intracellular)
   Genes: MetaCyc_GJEL_564_MONOMER

292. MNXR64187_i, EC 6.2.1.5
   ADP + phosphate + succinyl-CoA ⇌ CoA + succinate(2-) + ATP  (intracellular)
   Genes: MetaCyc_GJEL_1579_MONOMER or MetaCyc_GJEL_1580_MONOMER